One subsystem of Path2Models BMID000000142766, a genome-scale metabolic model of Pseudomonas fluorescens A506: 8 reactions and 9 genes.
The model assigns no subsystems; reactions are grouped by the KEGG pathway of their KEGG reaction, so a group may be only a fragment of its pathway. Arrows are two-way because the pipeline did not curate directions.

1. Hydrogen selenide:NADP+ oxidoreductase, EC 1.8.1.2, 1.8.1.9
   2 H(+) + 3 H2O + 3 NADP(+) + hydrogen selenide ⇌ 5 H(+) + selenous acid + 3 NADPH  (intracellular)
   Genes: PflA506_4454

2. ATP:selenide, water phosphotransferase, EC 2.7.9.3
   H2O + ATP + hydrogen selenide ⇌ H(+) + selenophosphate + AMP + phosphate  (intracellular)
   Genes: PflA506_2108

3. Selenomethionine methanethiol-lyase (deaminating), EC 4.4.1.1, 4.4.1.11
   NH4(+) + 2-oxobutanoate + methylselenol ⇌ L-selenomethionine + H2O  (intracellular)
   Genes: PflA506_2292

4. Selenomethionine:tRNAMet ligase (AMP-forming), EC 6.1.1.10
   diphosphate(3-) + AMP + Sem-tRNA(Met) ⇌ L-selenomethionine + ATP + tRNA(Met)  (intracellular)
   Genes: PflA506_1128

5. 5-methyltetrahydropteroyltri-L-glutamate:L-selenohomocysteine Se-methyltransferase, EC 2.1.1.13, 2.1.1.14
   5 H(+) + L-selenomethionine + tetrahydropteroyltri-L-glutamate(4-) ⇌ 5 H(+) + selenohomocysteine + 5-methyltetrahydropteroyltri-L-glutamate(4-)  (intracellular)
   Genes: PflA506_2469 or PflA506_3050

6. Selenocystathionine L-homocysteine-lyase (deaminating), EC 4.4.1.8
   2 H(+) + NH4(+) + pyruvate + selenohomocysteine ⇌ 2 H(+) + L-selenocystathionine + H2O  (intracellular)
   Genes: PflA506_2910

7. ATP:selenate adenylyltransferase, EC 2.7.7.4
   2 H(+) + selenic acid + ATP ⇌ 2 H(+) + diphosphate(3-) + adenosine 5'-phosphoselenate  (intracellular)
   Genes: PflA506_0748 or PflA506_0749

8. methaneselenol:NADP+ oxidoreductase, EC 1.8.1.9
   2 H2O + 2 NADP(+) + methylselenol ⇌ 2 H(+) + Methylselenic acid + 2 NADPH  (intracellular)
   Genes: PflA506_4454

Subsystem: Selenocompound metabolism